One subsystem of 28080.85 (emmamglass/PATHGENN), a genome-scale metabolic model of Campylobacter upsaliensis: 6 reactions and 8 genes.
The model file names no subsystems; reactions are grouped by the subsystem or pathway that their identifiers have in BiGG, VMH, KEGG or MetaCyc, so a group may be only a fragment of its pathway.
Gene identifiers with a prefix, such as psed:DM292_00360, appear to be sequence matches in KEGG and can belong to other species.

reaction | equation | compartment | EC | gene rule | PMID
Undecaprenyl-diphosphate phosphohydrolase | Bactoprenyl diphosphate + H2O => Undecaprenylphosphate + Phosphate + 2 H+ | cytosol | 3.6.1.27 | psed:DM292_00360 or cux:CUP3940_1632 | -
Udpmurac(Oyl-L-Ala-D-Gamma-Glu-L-Lys-D-Ala-D-Ala):Undecaprenyl-Phosphate Phospho-N-Acetylmuramoyl-Pentapeptide-Transferase | UDPMurAc(oyl-L-Ala-D-gamma-Glu-L-Lys-D-Ala-D-Ala) + Undecaprenylphosphate <=> MurAc(oyl-L-Ala-D-gamma-Glu-L-Lys-D-Ala-D-Ala)-diphospho- undecaprenol + UMP | cytosol | 2.7.8.13 | cux:CUP3940_1022 | -
Udp-N-Acetylmuramoyl-L-Alanyl-Gamma-D-Glutamyl-Meso-2,6-Diaminopimeloyl-D-Alanyl-D-Alanine:Undecaprenyl-Phosphate Phospho-N-Acetylmuramoyl-Pentapeptide-Transferase | Undecaprenylphosphate + UDP-N-acetylmuramoyl-L-alanyl-D-glutamyl-6-carboxy-L-lysyl-D-alanyl- D-alanine <=> UMP + Undecaprenyl-diphospho-N-acetylmuramoyl-L-alanyl-D-glutamyl-meso-2-6-diaminopimeloyl-D-alanyl-D-alanine | cytosol | 2.7.8.13 | cux:CUP3940_1022 | -
Udp-N-Acetyl-D-Glucosamine:Undecaprenyl-Diphospho-N-Acetylmuramoyl-L-Alanyl-Gamma-D-Glutamyl-Meso-2,6-Diaminopimeloyl-D-Alanyl-D-Alanine 4-Beta-N-Acetylglucosaminlytransferase | Undecaprenyl-diphospho-N-acetylmuramoyl-L-alanyl-D-glutamyl-meso-2-6-diaminopimeloyl-D-alanyl-D-alanine + UDP-N-acetylglucosamine <=> Undecaprenyl-diphospho-N-acetylmuramoyl--N-acetylglucosamine-L-ala-D-glu-meso-2-6-diaminopimeloyl-D-ala-D-ala + UDP | cytosol | 2.4.1.227 | cux:CUP3940_0488 or lxy:O159_16300 | -
Udp-N-Acetyl-D-Glucosamine:N-Acetyl-Alpha-D-Muramyl(Oyl-L-Ala-Gamma-D-Glu-L-Lys-D-Ala-D-Ala)-Diphosphoundecaprenol 4-Beta-N-Acetylglucosaminlytransferase | MurAc(oyl-L-Ala-D-gamma-Glu-L-Lys-D-Ala-D-Ala)-diphospho- undecaprenol + UDP-N-acetylglucosamine <=> Undecaprenyl-diphospho-N-acetylmuramoyl-(N-acetylglucosamine)-L-alanyl-gamma-D-glutamyl-L-lysyl-D-alanyl-D-alanine + UDP | cytosol | 2.4.1.227 | cux:CUP3940_0488 or lxy:O159_16300 | -
Udp-N-Acetylmuramoyl-L-Alanyl-D-Glutamyl-L-Lysine:Alanyl-D-Alanine Ligase (Adp-Forming) | UDP-N-acetylmuramoyl-L-alanyl-D-glutamyl-L-lysine + ATP + Ala-Ala <=> UDP-N-acetylmuramoyl-L-alanyl-D-glutamyl-L-lysyl-D-alanyl-D-alanine + ADP + Phosphate + H+ | cytosol | 6.3.2.10 | cux:CUP3940_0467 or hmo:HM1_1592 or kim:G3T16_04170 | -

Genes: psed:DM292_00360, cux:CUP3940_1632, cux:CUP3940_0467, hmo:HM1_1592, kim:G3T16_04170, cux:CUP3940_0488, lxy:O159_16300, cux:CUP3940_1022

Subsystem: Peptidoglycan biosynthesis